De Novo Triacylglycerol Biosynthesis TG(20:1(11Z)/20:5(5Z,8Z,11Z,14Z,17Z)/20:2(11Z,14Z)) (SMP0034488, PW035390)

Organism: Homo sapiens
Category: Metabolite Pathway / Metabolic

Summary
A triglyceride (TG, triacylglycerol, TAG, or triacylglyceride) is an ester derived from glycerol and three fatty acids. Triglycerides are the main constituents of body fat in humans and other animals, as well as vegetable fat. They are also present in the blood to enable the bidirectional transference of adipose fat and blood glucose from the liver, and are a major component of human skin oils. (Wikipedia) De novo biosynthesis of triglycerides is also known as the phosphatidic acid pathway, and it is mainly associated with the liver and adipose tissue. All membrane-localized enzymes are coloured dark green in the image. First, dihydroxyacetone phosphate (or glycerone phosphate) from glycolysis is used by the cytosolic enzyme glycerol-3-phosphate dehydrogenase [NAD(+)] to synthesize sn-glycerol 3-phosphate. Second, the mitochondrial outer membrane enzyme glycerol-3-phosphate acyltransferase esterifies an acyl-group to the sn-1 position of sn-glycerol 3-phosphate to form 1-acyl-sn-glycerol 3-phosphate (lysophosphatidic acid or LPA). The next three steps are localized to the endoplasmic reticulum membrane. The enzyme 1-acyl-sn-glycerol-3-phosphate acyltransferase converts LPA into phosphatidic acid (1,2-diacyl-sn-glycerol 3-phosphate) by esterifying an acyl-group to the sn-2 position of the glycerol backbone. Next, magnesium-dependent phosphatidate phosphatase catalyzes the conversion of phosphatidic acid into diacylglycerol. Last, the enzyme diacylglycerol O-acyltransferase synthesizes triacylglycerol from diacylglycerol and a fatty acyl-CoA.

Steps
1. NADH + Dihydroxyacetone phosphate + Hydrogen Ion => NAD + Glycerol 3-phosphate; catalysed by Glycerol-3-phosphate dehydrogenase [NAD(+)], cytoplasmic (GPD1)
2. Gondoyl-CoA + Glycerol 3-phosphate => Coenzyme A + LPA(20:1(11Z)/0:0); catalysed by Glycerol-3-phosphate acyltransferase 1, mitochondrial (GPAM)
3. Eicosapentaenoyl-CoA + LPA(20:1(11Z)/0:0) => Coenzyme A + PA(20:1(11Z)/20:5(5Z,8Z,11Z,14Z,17Z)); catalysed by 1-acyl-sn-glycerol-3-phosphate acyltransferase alpha (AGPAT1)
4. Water + PA(20:1(11Z)/20:5(5Z,8Z,11Z,14Z,17Z)) => DG(20:1(11Z)/20:5(5Z,8Z,11Z,14Z,17Z)/0:0) + Phosphate; catalysed by Phosphatidate phosphatase LPIN1 (LPIN1)
5. DG(20:1(11Z)/20:5(5Z,8Z,11Z,14Z,17Z)/0:0) + Eicosadienoyl-CoA => Coenzyme A + TG(20:1(11Z)/20:5(5Z,8Z,11Z,14Z,17Z)/20:2(11Z,14Z)); catalysed by Diacylglycerol O-acyltransferase 1 (DGAT1)

Linked pathways
Glycolysis via Dihydroxyacetone phosphate

Proteins
Glycerol-3-phosphate acyltransferase 1, mitochondrial (GPAM, Q9HCL2); Glycerol-3-phosphate dehydrogenase [NAD(+)], cytoplasmic (GPD1, P21695); 1-acyl-sn-glycerol-3-phosphate acyltransferase alpha (AGPAT1, Q99943); Diacylglycerol O-acyltransferase 1 (DGAT1, O75907); Phosphatidate phosphatase LPIN1 (LPIN1, Q14693)

Metabolites
Coenzyme A; DG(20:1(11Z)/20:5(5Z,8Z,11Z,14Z,17Z)/0:0); Dihydroxyacetone phosphate; Eicosadienoyl-CoA; Eicosapentaenoyl-CoA; Glycerol 3-phosphate; Gondoyl-CoA; Hydrogen Ion; LPA(20:1(11Z)/0:0); NAD; NADH; PA(20:1(11Z)/20:5(5Z,8Z,11Z,14Z,17Z)); Phosphate; TG(20:1(11Z)/20:5(5Z,8Z,11Z,14Z,17Z)/20:2(11Z,14Z)); Water

References
PMID 18238778, PMID 21873652, PMID 16214399, PMID 8944226, PMID 24549054, PMID 7772607, PMID 14702039, PMID 17974005